One subsystem of AGORA2 Salmonella enterica subsp enterica serovar Enteritidis str 629163, a genome-scale metabolic model of Salmonella enterica subsp enterica serovar Enteritidis str 629163, version 2.01: 9 reactions and 11 genes.

reaction | equation | compartment | EC | gene rule | PMID
Ferrochelatase, Cytosol | Fe2+ + Protoporphyrin → 2 H+ + Protoheme | cytosol | - | SEEE9163_RS31735 | -
Heme O synthase | Farnesyl diphosphate + H2O + Protoheme → Heme O + Diphosphate | cytosol | 2.5.1.- | SEEE9163_RS31495 | -
glutamate-1-semialdehyde aminotransferase | L-Glutamate 1-semialdehyde ⇌ 5-Amino-4-oxopentanoate | cytosol | 5.4.3.8 | SEEE9163_RS34170 | -
Porphobilinogen Synthase | 2 5-Amino-4-oxopentanoate → 2 H2O + H+ + Porphobilinogen | cytosol | 4.2.1.24 | SEEE9163_RS31155 | -
Hydroxymethylbilane Synthase | H2O + 4 Porphobilinogen → Hydroxymethylbilane + 4 Ammonium | cytosol | 2.5.1.61, 4.3.1.8 | SEEE9163_RS24865 | -
Uroporphyrinogen-Iii Synthase | Hydroxymethylbilane → H2O + Uroporphyrinogen III | cytosol | 4.2.1.75 | (WP_000025494.1 or SEEE9163_RS24860) or (WP_001272703.1 or SEEE9163_RS31145) | -
Uroporphyrinogen Decarboxylase (Uroporphyrinogen Iii) | 4 H+ + Uroporphyrinogen III → 4 CO2 + Coproporphyrinogen III | cytosol | 4.1.1.37 | SEEE9163_RS26400 | -
Coproporphyrinogen Oxidase (O2 Required) | Coproporphyrinogen III + 2 H+ + O2 → 2 CO2 + 2 H2O + Protoporphyrinogen IX | cytosol | 1.3.3.3 | SEEE9163_RS25560 | -
uroporphyrinogen decarboxylase (uroporphyrinogen I) | UroporphyrinogenI + 4 H+ → 4 CO2 + Coproporphyrinogen I | cytosol | 4.1.1.37 | SEEE9163_RS26400 | -

Genes: SEEE9163_RS25560, SEEE9163_RS31735, SEEE9163_RS34170, SEEE9163_RS31495, SEEE9163_RS24865, SEEE9163_RS31155, WP_000025494.1, SEEE9163_RS24860, WP_001272703.1, SEEE9163_RS31145, SEEE9163_RS26400

Subsystem: Heme synthesis